Organism: Bos taurus
Category: Metabolic

Description
A triglyceride (TG, triacylglycerol, TAG, or triacylglyceride) is an ester derived from glycerol and three fatty acids. Triglycerides are the main constituents of body fat in humans and other animals, as well as vegetable fat. They are also present in the blood to enable the bidirectional transference of adipose fat and blood glucose from the liver, and are a major component of human skin oils (Wikipedia). De novo biosynthesis of triglycerides is also known as the phosphatidic acid pathway, and it is mainly associated with the liver and adipose tissue. All membrane-localized enzymes are coloured dark green in the image. First, dihydroxyacetone phosphate (or glycerone phosphate) from glycolysis is used by the cytosolic enzyme glycerol-3-phosphate dehydrogenase [NAD(+)] to synthesize sn-glycerol 3-phosphate. Second, the mitochondrial outer membrane enzyme glycerol-3-phosphate acyltransferase esterifies an acyl-group to the sn-1 position of sn-glycerol 3-phosphate to form 1-acyl-sn-glycerol 3-phosphate (lysophosphatidic acid or LPA). The next three steps are localized to the endoplasmic reticulum membrane. The enzyme 1-acyl-sn-glycerol-3-phosphate acyltransferase converts LPA into phosphatidic acid (1,2-diacyl-sn-glycerol 3-phosphate) by esterifying an acyl-group to the sn-2 position of the glycerol backbone. Next, magnesium-dependent phosphatidate phosphatase catalyzes the conversion of phosphatidic acid into diacylglycerol. Last, the enzyme diacylglycerol O-acyltransferase synthesizes triacylglycerol from diacylglycerol and a fatty acyl-CoA.

Proteins
Glycerol-3-phosphate dehydrogenase [NAD(+)], cytoplasmic (GPD1, Q5EA88); Dihydroxyacetone phosphate acyltransferase (GNPAT, A4IF87); Lipin 1 (LPIN1, E1BPE8); Diacylglycerol O-acyltransferase 1 (DGAT1, Q8MK44); 1-acyl-sn-glycerol-3-phosphate acyltransferase alpha (AGPAT1, Q95JH2)

Metabolites
Coenzyme A; DG(14:1(9Z)/16:0/0:0); Dihydroxyacetone phosphate; Docosadienoyl-CoA; Glycerol 3-phosphate; Hydrogen Ion; LPA(14:1(9Z)/0:0); Myristoleoyl-CoA; NAD; NADH; PA(14:1(9Z)/16:0); Palmityl-CoA; Phosphate; TG(14:1(9Z)/16:0/22:2(13Z,16Z)); Water

Steps
1. NADH + Dihydroxyacetone phosphate + Hydrogen Ion => NAD + Glycerol 3-phosphate; catalysed by Glycerol-3-phosphate dehydrogenase [NAD(+)], cytoplasmic (GPD1)
2. Myristoleoyl-CoA + Glycerol 3-phosphate => Coenzyme A + LPA(14:1(9Z)/0:0); catalysed by Dihydroxyacetone phosphate acyltransferase (GNPAT)
3. Transport: LPA(14:1(9Z)/0:0) [Mitochondrial Outer Membrane] => LPA(14:1(9Z)/0:0) [Endoplasmic Reticulum Membrane]
4. Palmityl-CoA + LPA(14:1(9Z)/0:0) => Coenzyme A + PA(14:1(9Z)/16:0); catalysed by 1-acyl-sn-glycerol-3-phosphate acyltransferase alpha (AGPAT1)
5. Water + PA(14:1(9Z)/16:0) => Phosphate + DG(14:1(9Z)/16:0/0:0); catalysed by Lipin 1 (LPIN1)
6. Docosadienoyl-CoA + DG(14:1(9Z)/16:0/0:0) => Coenzyme A + TG(14:1(9Z)/16:0/22:2(13Z,16Z)); catalysed by Diacylglycerol O-acyltransferase 1 (DGAT1)

Linked pathways
Glycolysis via Dihydroxyacetone phosphate

Pathway: De Novo Triacylglycerol Biosynthesis TG(14:1(9Z)/16:0/22:2(13Z,16Z)) (SMP0073161, PW074177)